bin_16_metaspades (gzampieri/coco_paper): Energy Metabolism
Organism: an organism or community that the file does not name
4 reactions and 6 genes.
The model file names no subsystems; reactions are grouped by the subsystem or pathway that their identifiers have in BiGG, VMH, KEGG or MetaCyc, so a group may be only a fragment of its pathway.

- 3 H+ [cytosol] + Menaquinone 8 [cytosol] + Formate [periplasm] => Menaquinol 8 [cytosol] + CO2 [periplasm] + 2 H+ [periplasm]. Formate Dehydrogenase (menaquinone-8) (periplasm) 2 protons (EC 1.2.2.1), encoded by bin_16_metaspades__36_4.
- 2 H+ [cytosol] + H2 [cytosol] + Menaquinone 8 [cytosol] => Menaquinol 8 [cytosol] + 2 H+ [extracellular space]. Hydrogenase (menaquinone8: 2 protons), encoded by bin_16_metaspades__2_23 and bin_16_metaspades__2_24 and bin_16_metaspades__2_25 and bin_16_metaspades__2_26.
- NADH + 2 Rubredoxin oxidized => H+ + NAD+ + 2 Rubredoxin reduced in the cytosol. Rubredoxin oxidoreductase, encoded by bin_16_metaspades__4_4.
- 4 H+ + O2 + 4 Rubredoxin reduced => 2 H2O + 4 Rubredoxin oxidized in the cytosol. Rubredoxin oxygen reductase, encoded by bin_16_metaspades__4_4.

Genes: bin_16_metaspades__36_4, bin_16_metaspades__2_23, bin_16_metaspades__2_24, bin_16_metaspades__2_25, bin_16_metaspades__2_26, bin_16_metaspades__4_4